One subsystem of blankName (saracardoso/Metabolic_Models), a genome-scale metabolic model of Homo sapiens: 4034 reactions and 586 genes (part 16 of 21).

3029. Transport of LysGluGlu, Extracellular
   H+ [extracellular] + Lysyl-Glutamyl-Glutamate [extracellular] => H+ [cytosol] + Lysyl-Glutamyl-Glutamate [cytosol]
   Genes: SLC15A1 or SLC15A2 Closed in the default model.

3030. Transport of LysLysLys, Extracellular
   H+ [extracellular] + Lysyl-Lysyl-Lysine [extracellular] => H+ [cytosol] + Lysyl-Lysyl-Lysine [cytosol]
   Genes: SLC15A1 or SLC15A2 Closed in the default model.

3031. Transport of LysPheIle, Extracellular
   H+ [extracellular] + Lysyl-Phenylalanyl-Isoleucine [extracellular] => H+ [cytosol] + Lysyl-Phenylalanyl-Isoleucine [cytosol]
   Genes: SLC15A1 or SLC15A2 Closed in the default model.

3032. Transport of LysTrpArg, Extracellular
   H+ [extracellular] + Lysyl-Tryptophanyl-Arginine [extracellular] => H+ [cytosol] + Lysyl-Tryptophanyl-Arginine [cytosol]
   Genes: SLC15A1 or SLC15A2 Closed in the default model.

3033. Transport of LystyrIle, Extracellular
   H+ [extracellular] + Lysyl-Tyrosyl-Isoleucine [extracellular] => H+ [cytosol] + Lysyl-Tyrosyl-Isoleucine [cytosol]
   Genes: SLC15A1 or SLC15A2 Closed in the default model.

3034. Transport of LysValPhe, Extracellular
   H+ [extracellular] + Lysyl-Valyl-Phenylalanine [extracellular] => H+ [cytosol] + Lysyl-Valyl-Phenylalanine [cytosol]
   Genes: SLC15A1 or SLC15A2 Closed in the default model.

3035. Transport of LysValTrp, Extracellular
   H+ [extracellular] + Lysyl-Valyl-Tryptophan [extracellular] => H+ [cytosol] + Lysyl-Valyl-Tryptophan [cytosol]
   Genes: SLC15A1 or SLC15A2 Closed in the default model.

3036. Transport of MetArgLeu, Extracellular
   H+ [extracellular] + Methionyl-Arginyl-Leucine [extracellular] => H+ [cytosol] + Methionyl-Arginyl-Leucine [cytosol]
   Genes: SLC15A1 or SLC15A2 Closed in the default model.

3037. Transport of MetAsntyr, Extracellular
   H+ [extracellular] + Methionyl-Asparaginyl-Tyrosine [extracellular] => H+ [cytosol] + Methionyl-Asparaginyl-Tyrosine [cytosol]
   Genes: SLC15A1 or SLC15A2 Closed in the default model.

3038. Transport of MetGlntyr, Extracellular
   H+ [extracellular] + Methionyl-Glutaminyl-Tyrosine [extracellular] => H+ [cytosol] + Methionyl-Glutaminyl-Tyrosine [cytosol]
   Genes: SLC15A1 or SLC15A2 Closed in the default model.

3039. Transport of MetGlyArg, Extracellular
   H+ [extracellular] + Methionyl-Glycyl-Arginine [extracellular] => H+ [cytosol] + Methionyl-Glycyl-Arginine [cytosol]
   Genes: SLC15A1 or SLC15A2 Closed in the default model.

3040. Transport of MetHisLys, Extracellular
   H+ [extracellular] + Methionyl-Histidyl-Lysine [extracellular] => H+ [cytosol] + Methionyl-Histidyl-Lysine [cytosol]
   Genes: SLC15A1 or SLC15A2 Closed in the default model.

3041. Transport of MetMetIle, Extracellular
   H+ [extracellular] + Methionyl-Methionyl-Isoleucine [extracellular] => H+ [cytosol] + Methionyl-Methionyl-Isoleucine [cytosol]
   Genes: SLC15A1 or SLC15A2 Closed in the default model.

3042. Transport of MetPheArg, Extracellular
   H+ [extracellular] + Methionyl-Phenylalanyl-Arginine [extracellular] => H+ [cytosol] + Methionyl-Phenylalanyl-Arginine [cytosol]
   Genes: SLC15A1 or SLC15A2 Closed in the default model.

3043. Transport of MetTrpPhe, Extracellular
   H+ [extracellular] + Methionyl-Tryptophanyl-Phenylalanine [extracellular] => H+ [cytosol] + Methionyl-Tryptophanyl-Phenylalanine [cytosol]
   Genes: SLC15A1 or SLC15A2 Closed in the default model.

3044. Transport of PheAsnMet, Extracellular
   H+ [extracellular] + Phenylalanyl-Asparaginyl-Methionine [extracellular] => H+ [cytosol] + Phenylalanyl-Asparaginyl-Methionine [cytosol]
   Genes: SLC15A1 or SLC15A2 Closed in the default model.

3045. Transport of PheAsp, Extracellular
   H+ [extracellular] + Phenylalanyl-Aspartate [extracellular] => H+ [cytosol] + Phenylalanyl-Aspartate [cytosol]
   Genes: SLC15A1 or SLC15A2 Closed in the default model.

3046. Transport of PheGlnPhe, Extracellular
   H+ [extracellular] + Phenylalanyl-Glutaminyl-Phenylalanine [extracellular] => H+ [cytosol] + Phenylalanyl-Glutaminyl-Phenylalanine [cytosol]
   Genes: SLC15A1 or SLC15A2 Closed in the default model.

3047. Transport of PheLeu, Extracellular
   H+ [extracellular] + Phenylalanyl-Leucine [extracellular] => H+ [cytosol] + Phenylalanyl-Leucine [cytosol]
   Genes: SLC15A1 or SLC15A2 Closed in the default model.

3048. Transport of PheLeuAsp, Extracellular
   H+ [extracellular] + Phenylalanyl-Leucyl-Aspartate [extracellular] => H+ [cytosol] + Phenylalanyl-Leucyl-Aspartate [cytosol]
   Genes: SLC15A1 or SLC15A2 Closed in the default model.

3049. Transport of PheLeuHis, Extracellular
   H+ [extracellular] + Phenylalanyl-Leucyl-Histidine [extracellular] => H+ [cytosol] + Phenylalanyl-Leucyl-Histidine [cytosol]
   Genes: SLC15A1 or SLC15A2 Closed in the default model.

3050. Transport of PheLysAla, Extracellular
   H+ [extracellular] + Phenylalanyl-Lysyl-Alanine [extracellular] => H+ [cytosol] + Phenylalanyl-Lysyl-Alanine [cytosol]
   Genes: SLC15A1 or SLC15A2 Closed in the default model.

3051. Transport of PheLysPro, Extracellular
   H+ [extracellular] + Phenylalanyl-Lysyl-Proline [extracellular] => H+ [cytosol] + Phenylalanyl-Lysyl-Proline [cytosol]
   Genes: SLC15A1 or SLC15A2 Closed in the default model.

3052. Transport of PhePhe, Extracellular
   H+ [extracellular] + Phenylalanyl-Phenylalanine [extracellular] => H+ [cytosol] + Phenylalanyl-Phenylalanine [cytosol]
   Genes: SLC15A1 or SLC15A2 Closed in the default model.

3053. Transport of PhePheAsn, Extracellular
   H+ [extracellular] + Phenylalanyl-Phenylalaninyl-Asparagine [extracellular] => H+ [cytosol] + Phenylalanyl-Phenylalaninyl-Asparagine [cytosol]
   Genes: SLC15A1 or SLC15A2 Closed in the default model.

3054. Transport of PhePheThr, Extracellular
   H+ [extracellular] + Phenylalanyl-Phenylalaninyl-Threonine [extracellular] => H+ [cytosol] + Phenylalanyl-Phenylalaninyl-Threonine [cytosol]
   Genes: SLC15A1 or SLC15A2 Closed in the default model.

3055. Transport of PheProArg, Extracellular
   H+ [extracellular] + Phenylalanyl-Prolyl-Arginine [extracellular] => H+ [cytosol] + Phenylalanyl-Prolyl-Arginine [cytosol]
   Genes: SLC15A1 or SLC15A2 Closed in the default model.

3056. Transport of PheSerTrp, Extracellular
   H+ [extracellular] + Phenylalanyl-Seryl-Tryptophan [extracellular] => H+ [cytosol] + Phenylalanyl-Seryl-Tryptophan [cytosol]
   Genes: SLC15A1 or SLC15A2 Closed in the default model.

3057. Transport of PheThrLys, Extracellular
   H+ [extracellular] + Phenylalanyl-Threonyl-Lysine [extracellular] => H+ [cytosol] + Phenylalanyl-Threonyl-Lysine [cytosol]
   Genes: SLC15A1 or SLC15A2 Closed in the default model.

3058. Transport of PheTrpLeu, Extracellular
   H+ [extracellular] + Phenylalanyl-Tryptophanyl-Leucine [extracellular] => H+ [cytosol] + Phenylalanyl-Tryptophanyl-Leucine [cytosol]
   Genes: SLC15A1 or SLC15A2 Closed in the default model.

3059. Transport of Phetyr, Extracellular
   H+ [extracellular] + Phenylalanyl-Tyrosine [extracellular] => H+ [cytosol] + Phenylalanyl-Tyrosine [cytosol]
   Genes: SLC15A1 or SLC15A2 Closed in the default model.

3060. Transport of PhetyrGln, Extracellular
   H+ [extracellular] + Phenylalanyl-Tyrosinyl-Glutamine [extracellular] => H+ [cytosol] + Phenylalanyl-Tyrosinyl-Glutamine [cytosol]
   Genes: SLC15A1 or SLC15A2 Closed in the default model.

3061. Transport of PhetyrLys, Extracellular
   H+ [extracellular] + Phenylalanyl-Tyrosinyl-Lysine [extracellular] => H+ [cytosol] + Phenylalanyl-Tyrosinyl-Lysine [cytosol]
   Genes: SLC15A1 or SLC15A2 Closed in the default model.

3062. Transport of ProArgAsp, Extracellular
   H+ [extracellular] + Prolyl-Arginyl-Aspartate [extracellular] => H+ [cytosol] + Prolyl-Arginyl-Aspartate [cytosol]
   Genes: SLC15A1 or SLC15A2 Closed in the default model.

3063. Transport of ProArgCys, Extracellular
   H+ [extracellular] + Prolyl-Arginyl-Cysteine [extracellular] => H+ [cytosol] + Prolyl-Arginyl-Cysteine [cytosol]
   Genes: SLC15A1 or SLC15A2 Closed in the default model.

3064. Transport of ProAsnCys, Extracellular
   H+ [extracellular] + Prolyl-Asparaginyl-Cysteine [extracellular] => H+ [cytosol] + Prolyl-Asparaginyl-Cysteine [cytosol]
   Genes: SLC15A1 or SLC15A2 Closed in the default model.

3065. Transport of ProCys, Extracellular
   H+ [extracellular] + Prolyl-Cysteine [extracellular] => H+ [cytosol] + Prolyl-Cysteine [cytosol]
   Genes: SLC15A1 or SLC15A2 Closed in the default model.

3066. Transport of ProGlnPro, Extracellular
   H+ [extracellular] + Prolyl-Glutaminyl-Proline [extracellular] => H+ [cytosol] + Prolyl-Glutaminyl-Proline [cytosol]
   Genes: SLC15A1 or SLC15A2 Closed in the default model.

3067. Transport of ProGluLys, Extracellular
   H+ [extracellular] + Prolyl-Glutamatsyl-Lysine [extracellular] => H+ [cytosol] + Prolyl-Glutamatsyl-Lysine [cytosol]
   Genes: SLC15A1 or SLC15A2 Closed in the default model.

3068. Transport of ProHis, Extracellular
   H+ [extracellular] + Prolyl-Histidine [extracellular] => H+ [cytosol] + Prolyl-Histidine [cytosol]
   Genes: SLC15A1 or SLC15A2 Closed in the default model.

3069. Transport of ProHistyr, Extracellular
   H+ [extracellular] + Prolyl-Histidyl-Tyrosine [extracellular] => H+ [cytosol] + Prolyl-Histidyl-Tyrosine [cytosol]
   Genes: SLC15A1 or SLC15A2 Closed in the default model.

3070. Transport of ProLeuArg, Extracellular
   H+ [extracellular] + Prolyl-Leucyl-Arginine [extracellular] => H+ [cytosol] + Prolyl-Leucyl-Arginine [cytosol]
   Genes: SLC15A1 or SLC15A2 Closed in the default model.

3071. Transport of ProLysPro, Extracellular
   H+ [extracellular] + Prolyl-Lysyl-Proline [extracellular] => H+ [cytosol] + Prolyl-Lysyl-Proline [cytosol]
   Genes: SLC15A1 or SLC15A2 Closed in the default model.

3072. Transport of ProPhe, Extracellular
   H+ [extracellular] + Prolyl-Phenylalanine [extracellular] => H+ [cytosol] + Prolyl-Phenylalanine [cytosol]
   Genes: SLC15A1 or SLC15A2 Closed in the default model.

3073. Transport of ProProArg, Extracellular
   H+ [extracellular] + Prolyl-Prolyl-Arginine [extracellular] => H+ [cytosol] + Prolyl-Prolyl-Arginine [cytosol]
   Genes: SLC15A1 or SLC15A2 Closed in the default model.

3074. Transport of ProProPro, Extracellular
   H+ [extracellular] + Prolyl-Prolyl-Proline [extracellular] => H+ [cytosol] + Prolyl-Prolyl-Proline [cytosol]
   Genes: SLC15A1 or SLC15A2 Closed in the default model.

3075. Transport of ProTrpLys, Extracellular
   H+ [extracellular] + Prolyl-Tryptophanyl-Lysine [extracellular] => H+ [cytosol] + Prolyl-Tryptophanyl-Lysine [cytosol]
   Genes: SLC15A1 or SLC15A2 Closed in the default model.

3076. Transport of ProTrpThr, Extracellular
   H+ [extracellular] + Prolyl-Tryptophanyl-Threonine [extracellular] => H+ [cytosol] + Prolyl-Tryptophanyl-Threonine [cytosol]
   Genes: SLC15A1 or SLC15A2 Closed in the default model.

3077. Transport of ProValGln, Extracellular
   H+ [extracellular] + Prolyl-Valyl-Glutamine [extracellular] => H+ [cytosol] + Prolyl-Valyl-Glutamine [cytosol]
   Genes: SLC15A1 or SLC15A2 Closed in the default model.

3078. Transport of SerArgAla, Extracellular
   H+ [extracellular] + Seryl-Arginyl-Alanine [extracellular] => H+ [cytosol] + Seryl-Arginyl-Alanine [cytosol]
   Genes: SLC15A1 or SLC15A2 Closed in the default model.

3079. Transport of SerArgTrp, Extracellular
   H+ [extracellular] + Seryl-Arginyl-Tryptophan [extracellular] => H+ [cytosol] + Seryl-Arginyl-Tryptophan [cytosol]
   Genes: SLC15A1 or SLC15A2 Closed in the default model.

3080. Transport of SerCysArg, Extracellular
   H+ [extracellular] + Seryl-Cysteinyl-Arginine [extracellular] => H+ [cytosol] + Seryl-Cysteinyl-Arginine [cytosol]
   Genes: SLC15A1 or SLC15A2 Closed in the default model.

3081. Transport of SerGlyGlu, Extracellular
   H+ [extracellular] + Seryl-Glycyl-Glutamate [extracellular] => H+ [cytosol] + Seryl-Glycyl-Glutamate [cytosol]
   Genes: SLC15A1 or SLC15A2 Closed in the default model.

3082. Transport of SerLysHis, Extracellular
   H+ [extracellular] + Seryl-Lysyl-Histidine [extracellular] => H+ [cytosol] + Seryl-Lysyl-Histidine [cytosol]
   Genes: SLC15A1 or SLC15A2 Closed in the default model.

3083. Transport of SerPheLys, Extracellular
   H+ [extracellular] + Seryl-Phenylalanyl-Lysine [extracellular] => H+ [cytosol] + Seryl-Phenylalanyl-Lysine [cytosol]
   Genes: SLC15A1 or SLC15A2 Closed in the default model.

3084. Transport of SerTrpHis, Extracellular
   H+ [extracellular] + Seryl-Tryptophanyl-Histidine [extracellular] => H+ [cytosol] + Seryl-Tryptophanyl-Histidine [cytosol]
   Genes: SLC15A1 or SLC15A2 Closed in the default model.

3085. Transport of ThrArgtyr, Extracellular
   H+ [extracellular] + Threonyl-Arginyl-Tyrosine [extracellular] => H+ [cytosol] + Threonyl-Arginyl-Tyrosine [cytosol]
   Genes: SLC15A1 or SLC15A2 Closed in the default model.

3086. Transport of ThrAsntyr, Extracellular
   H+ [extracellular] + Threonyl-Asparaginyl-Tyrosine [extracellular] => H+ [cytosol] + Threonyl-Asparaginyl-Tyrosine [cytosol]
   Genes: SLC15A1 or SLC15A2 Closed in the default model.

3087. Transport of ThrGlnGlu, Extracellular
   H+ [extracellular] + Threonyl-Glutaminyl-Glutamate [extracellular] => H+ [cytosol] + Threonyl-Glutaminyl-Glutamate [cytosol]
   Genes: SLC15A1 or SLC15A2 Closed in the default model.

3088. Transport of ThrGlntyr, Extracellular
   H+ [extracellular] + Threonyl-Glutaminyl-Tyrosine [extracellular] => H+ [cytosol] + Threonyl-Glutaminyl-Tyrosine [cytosol]
   Genes: SLC15A1 or SLC15A2 Closed in the default model.

3089. Transport of ThrHisHis, Extracellular
   H+ [extracellular] + Threonyl-Histidinyl-Histidine [extracellular] => H+ [cytosol] + Threonyl-Histidinyl-Histidine [cytosol]
   Genes: SLC15A1 or SLC15A2 Closed in the default model.

3090. Transport of ThrIleArg, Extracellular
   H+ [extracellular] + Threonyl-Isoleucyl-Arginine [extracellular] => H+ [cytosol] + Threonyl-Isoleucyl-Arginine [cytosol]
   Genes: SLC15A1 or SLC15A2 Closed in the default model.

3091. Transport of ThrMetArg, Extracellular
   H+ [extracellular] + Threonyl-Methionyl-Arginine [extracellular] => H+ [cytosol] + Threonyl-Methionyl-Arginine [cytosol]
   Genes: SLC15A1 or SLC15A2 Closed in the default model.

3092. Transport of ThrPheArg, Extracellular
   H+ [extracellular] + Threonyl-Phenylalanyl-Arginine [extracellular] => H+ [cytosol] + Threonyl-Phenylalanyl-Arginine [cytosol]
   Genes: SLC15A1 or SLC15A2 Closed in the default model.

3093. Transport of ThrSerArg, Extracellular
   H+ [extracellular] + Threonyl-Seryl-Arginine [extracellular] => H+ [cytosol] + Threonyl-Seryl-Arginine [cytosol]
   Genes: SLC15A1 or SLC15A2 Closed in the default model.

3094. Transport of ThrThrArg, Extracellular
   H+ [extracellular] + Threonyl-Threonyl-Arginine [extracellular] => H+ [cytosol] + Threonyl-Threonyl-Arginine [cytosol]
   Genes: SLC15A1 or SLC15A2 Closed in the default model.

3095. Transport of ThrtyrMet, Extracellular
   H+ [extracellular] + Threonyl-Tyrosyl-Methionine [extracellular] => H+ [cytosol] + Threonyl-Tyrosyl-Methionine [cytosol]
   Genes: SLC15A1 or SLC15A2 Closed in the default model.

3096. Transport of TrpAlaPro, Extracellular
   H+ [extracellular] + Tryptophanyl-Alanyl-Proline [extracellular] => H+ [cytosol] + Tryptophanyl-Alanyl-Proline [cytosol]
   Genes: SLC15A1 or SLC15A2 Closed in the default model.

3097. Transport of TrpArgAla, Extracellular
   H+ [extracellular] + Tryptophanyl-Arginyl-Alanine [extracellular] => H+ [cytosol] + Tryptophanyl-Arginyl-Alanine [cytosol]
   Genes: SLC15A1 or SLC15A2 Closed in the default model.

3098. Transport of TrpAspAsp, Extracellular
   H+ [extracellular] + Tryptophanyl-Aspartyl-Aspartate [extracellular] => H+ [cytosol] + Tryptophanyl-Aspartyl-Aspartate [cytosol]
   Genes: SLC15A1 or SLC15A2 Closed in the default model.

3099. Transport of TrpGlnGln, Extracellular
   H+ [extracellular] + Tryptophanyl-Glutaminyl-Glutamine [extracellular] => H+ [cytosol] + Tryptophanyl-Glutaminyl-Glutamine [cytosol]
   Genes: SLC15A1 or SLC15A2 Closed in the default model.

3100. Transport of TrpGluGly, Extracellular
   H+ [extracellular] + Tryptophanyl-Glutamyl-Glycine [extracellular] => H+ [cytosol] + Tryptophanyl-Glutamyl-Glycine [cytosol]
   Genes: SLC15A1 or SLC15A2 Closed in the default model.

3101. Transport of TrpGluLeu, Extracellular
   H+ [extracellular] + Tryptophanyl-Glutamyl-Leucine [extracellular] => H+ [cytosol] + Tryptophanyl-Glutamyl-Leucine [cytosol]
   Genes: SLC15A1 or SLC15A2 Closed in the default model.

3102. Transport of TrpGluPro, Extracellular
   H+ [extracellular] + Tryptophanyl-Glutamyl-Proline [extracellular] => H+ [cytosol] + Tryptophanyl-Glutamyl-Proline [cytosol]
   Genes: SLC15A1 or SLC15A2 Closed in the default model.

3103. Transport of TrpGlutyr, Extracellular
   H+ [extracellular] + Tryptophanyl-Glutamyl-Tyrosine [extracellular] => H+ [cytosol] + Tryptophanyl-Glutamyl-Tyrosine [cytosol]
   Genes: SLC15A1 or SLC15A2 Closed in the default model.

3104. Transport of TrpGlyLeu, Extracellular
   H+ [extracellular] + Tryptophanyl-Glycyl-Leucine [extracellular] => H+ [cytosol] + Tryptophanyl-Glycyl-Leucine [cytosol]
   Genes: SLC15A1 or SLC15A2 Closed in the default model.

3105. Transport of TrpGlyPhe, Extracellular
   H+ [extracellular] + Tryptophanyl-Glycyl-Phenylalanine [extracellular] => H+ [cytosol] + Tryptophanyl-Glycyl-Phenylalanine [cytosol]
   Genes: SLC15A1 or SLC15A2 Closed in the default model.

3106. Transport of TrpGlyVal, Extracellular
   H+ [extracellular] + Tryptophanyl-Glycyl-Valine [extracellular] => H+ [cytosol] + Tryptophanyl-Glycyl-Valine [cytosol]
   Genes: SLC15A1 or SLC15A2 Closed in the default model.

3107. Transport of TrpHisMet, Extracellular
   H+ [extracellular] + Tryptophanyl-Histidyl-Methionine [extracellular] => H+ [cytosol] + Tryptophanyl-Histidyl-Methionine [cytosol]
   Genes: SLC15A1 or SLC15A2 Closed in the default model.

3108. Transport of TrpIleLys, Extracellular
   H+ [extracellular] + Tryptophanyl-Isoleucyl-Lysine [extracellular] => H+ [cytosol] + Tryptophanyl-Isoleucyl-Lysine [cytosol]
   Genes: SLC15A1 or SLC15A2 Closed in the default model.

3109. Transport of TrpIleTrp, Extracellular
   H+ [extracellular] + Tryptophanyl-Isoleucyl-Tryptophan [extracellular] => H+ [cytosol] + Tryptophanyl-Isoleucyl-Tryptophan [cytosol]
   Genes: SLC15A1 or SLC15A2 Closed in the default model.

3110. Transport of TrpLeuVal, Extracellular
   H+ [extracellular] + Tryptophanyl-Leucyl-Valine [extracellular] => H+ [cytosol] + Tryptophanyl-Leucyl-Valine [cytosol]
   Genes: SLC15A1 or SLC15A2 Closed in the default model.

3111. Transport of TrpLys, Extracellular
   H+ [extracellular] + Tryptophanyl-Lysine [extracellular] => H+ [cytosol] + Tryptophanyl-Lysine [cytosol]
   Genes: SLC15A1 or SLC15A2 Closed in the default model.

3112. Transport of TrpMetArg, Extracellular
   H+ [extracellular] + Tryptophanyl-Methionyl-Arginine [extracellular] => H+ [cytosol] + Tryptophanyl-Methionyl-Arginine [cytosol]
   Genes: SLC15A1 or SLC15A2 Closed in the default model.

3113. Transport of TrpMetVal, Extracellular
   H+ [extracellular] + Tryptophanyl-Methionyl-Valine [extracellular] => H+ [cytosol] + Tryptophanyl-Methionyl-Valine [cytosol]
   Genes: SLC15A1 or SLC15A2 Closed in the default model.

3114. Transport of TrpPhe, Extracellular
   H+ [extracellular] + Tryptophanyl-Phenylalanine [extracellular] => H+ [cytosol] + Tryptophanyl-Phenylalanine [cytosol]
   Genes: SLC15A1 or SLC15A2 Closed in the default model.

3115. Transport of TrpProGly, Extracellular
   H+ [extracellular] + Tryptophanyl-Prolyl-Glycine [extracellular] => H+ [cytosol] + Tryptophanyl-Prolyl-Glycine [cytosol]
   Genes: SLC15A1 or SLC15A2 Closed in the default model.

3116. Transport of TrpProLeu, Extracellular
   H+ [extracellular] + Tryptophanyl-Prolyl-Leucine [extracellular] => H+ [cytosol] + Tryptophanyl-Prolyl-Leucine [cytosol]
   Genes: SLC15A1 or SLC15A2 Closed in the default model.

3117. Transport of TrpProVal, Extracellular
   H+ [extracellular] + Tryptophanyl-Prolyl-Valine [extracellular] => H+ [cytosol] + Tryptophanyl-Prolyl-Valine [cytosol]
   Genes: SLC15A1 or SLC15A2 Closed in the default model.

3118. Transport of TrpSertyr, Extracellular
   H+ [extracellular] + Tryptophanyl-Seryl-Tyrosine [extracellular] => H+ [cytosol] + Tryptophanyl-Seryl-Tyrosine [cytosol]
   Genes: SLC15A1 or SLC15A2 Closed in the default model.

3119. Transport of TrpThrGlu, Extracellular
   H+ [extracellular] + Tryptophanyl-Threonyl-Glutamate [extracellular] => H+ [cytosol] + Tryptophanyl-Threonyl-Glutamate [cytosol]
   Genes: SLC15A1 or SLC15A2 Closed in the default model.

3120. Transport of TrpThrIle, Extracellular
   H+ [extracellular] + Tryptophanyl-Threonyl-Isoleucine [extracellular] => H+ [cytosol] + Tryptophanyl-Threonyl-Isoleucine [cytosol]
   Genes: SLC15A1 or SLC15A2 Closed in the default model.

3121. Transport of TrpThrtyr, Extracellular
   H+ [extracellular] + Tryptophanyl-Threonyl-Tyrosine [extracellular] => H+ [cytosol] + Tryptophanyl-Threonyl-Tyrosine [cytosol]
   Genes: SLC15A1 or SLC15A2 Closed in the default model.

3122. Transport of TrptyrGln, Extracellular
   H+ [extracellular] + Tryptophanyl-Tyrosyl-Glutamine [extracellular] => H+ [cytosol] + Tryptophanyl-Tyrosyl-Glutamine [cytosol]
   Genes: SLC15A1 or SLC15A2 Closed in the default model.

3123. Transport of Trptyrtyr, Extracellular
   H+ [extracellular] + Tryptophanyl-Tyrosyl-Tyrosine [extracellular] => H+ [cytosol] + Tryptophanyl-Tyrosyl-Tyrosine [cytosol]
   Genes: SLC15A1 or SLC15A2 Closed in the default model.

3124. Transport of TrpValAsp, Extracellular
   H+ [extracellular] + Tryptophanyl-Valyl-Aspartate [extracellular] => H+ [cytosol] + Tryptophanyl-Valyl-Aspartate [cytosol]
   Genes: SLC15A1 or SLC15A2 Closed in the default model.

3125. Transport of TyrAla, Extracellular
   H+ [extracellular] + Tyrosyl-Alanine [extracellular] => H+ [cytosol] + Tyrosyl-Alanine [cytosol]
   Genes: SLC15A1 or SLC15A2 Closed in the default model.

3126. Transport of TyrAlaPhe, Extracellular
   H+ [extracellular] + Tyrosyl-Alaninyl-Phenylalanine [extracellular] => H+ [cytosol] + Tyrosyl-Alaninyl-Phenylalanine [cytosol]
   Genes: SLC15A1 or SLC15A2 Closed in the default model.

3127. Transport of TyrArgGlu, Extracellular
   H+ [extracellular] + Tyrosyl-Arginyl-Glutamate [extracellular] => H+ [cytosol] + Tyrosyl-Arginyl-Glutamate [cytosol]
   Genes: SLC15A1 or SLC15A2 Closed in the default model.

3128. Transport of TyrArgSer, Extracellular
   H+ [extracellular] + Tyrosyl-Arginyl-Serine [extracellular] => H+ [cytosol] + Tyrosyl-Arginyl-Serine [cytosol]
   Genes: SLC15A1 or SLC15A2 Closed in the default model.

3129. Transport of TyrAspArg, Extracellular
   H+ [extracellular] + Tyrosyl-Aspartyl-Arginine [extracellular] => H+ [cytosol] + Tyrosyl-Aspartyl-Arginine [cytosol]
   Genes: SLC15A1 or SLC15A2 Closed in the default model.

3130. Transport of TyrCysGly, Extracellular
   H+ [extracellular] + Tyrosyl-Cysteinyl-Glycine [extracellular] => H+ [cytosol] + Tyrosyl-Cysteinyl-Glycine [cytosol]
   Genes: SLC15A1 or SLC15A2 Closed in the default model.

3131. Transport of TyrCysThr, Extracellular
   H+ [extracellular] + Tyrosyl-Cysteinyl-Threonine [extracellular] => H+ [cytosol] + Tyrosyl-Cysteinyl-Threonine [cytosol]
   Genes: SLC15A1 or SLC15A2 Closed in the default model.

3132. Transport of TyrGlu, Extracellular
   H+ [extracellular] + Tyrosyl-Glutamate [extracellular] => H+ [cytosol] + Tyrosyl-Glutamate [cytosol]
   Genes: SLC15A1 or SLC15A2 Closed in the default model.

3133. Transport of TyrLeuArg, Extracellular
   H+ [extracellular] + Tyrosyl-Leucyl-Arginine [extracellular] => H+ [cytosol] + Tyrosyl-Leucyl-Arginine [cytosol]
   Genes: SLC15A1 or SLC15A2 Closed in the default model.

3134. Transport of TyrPhetyr, Extracellular
   H+ [extracellular] + Tyrosyl-Phenylalanyl-Tyrosine [extracellular] => H+ [cytosol] + Tyrosyl-Phenylalanyl-Tyrosine [cytosol]
   Genes: SLC15A1 or SLC15A2 Closed in the default model.

3135. Transport of TyrThr, Extracellular
   H+ [extracellular] + Tyrosyl-Threonine [extracellular] => H+ [cytosol] + Tyrosyl-Threonine [cytosol]
   Genes: SLC15A1 or SLC15A2 Closed in the default model.

3136. Transport of TyrTrpPhe, Extracellular
   H+ [extracellular] + Tyrosyl-Tryptophanyl-Phenylalanine [extracellular] => H+ [cytosol] + Tyrosyl-Tryptophanyl-Phenylalanine [cytosol]
   Genes: SLC15A1 or SLC15A2 Closed in the default model.

3137. Transport of Tyrtyr, Extracellular
   H+ [extracellular] + Tyrosyl-Tyrosine [extracellular] => H+ [cytosol] + Tyrosyl-Tyrosine [cytosol]
   Genes: SLC15A1 or SLC15A2 Closed in the default model.

3138. Transport of TyrValMet, Extracellular
   H+ [extracellular] + Tyrosyl-Valyl-Methionine [extracellular] => H+ [cytosol] + Tyrosyl-Valyl-Methionine [cytosol]
   Genes: SLC15A1 or SLC15A2 Closed in the default model.

3139. Transport of ValArgGly, Extracellular
   H+ [extracellular] + Valyl-Arginyl-Glycine [extracellular] => H+ [cytosol] + Valyl-Arginyl-Glycine [cytosol]
   Genes: SLC15A1 or SLC15A2 Closed in the default model.

3140. Transport of ValHisAsn, Extracellular
   H+ [extracellular] + Valyl-Histidyl-Asparagine [extracellular] => H+ [cytosol] + Valyl-Histidyl-Asparagine [cytosol]
   Genes: SLC15A1 or SLC15A2 Closed in the default model.

3141. Transport of ValLeuPhe, Extracellular
   H+ [extracellular] + Valyl-Leucyl-Phenylalanine [extracellular] => H+ [cytosol] + Valyl-Leucyl-Phenylalanine [cytosol]
   Genes: SLC15A1 or SLC15A2 Closed in the default model.

3142. Transport of ValLystyr, Extracellular
   H+ [extracellular] + Valyl-Lysyl-Tyrosine [extracellular] => H+ [cytosol] + Valyl-Lysyl-Tyrosine [cytosol]
   Genes: SLC15A1 or SLC15A2 Closed in the default model.

3143. Transport of ValPheArg, Extracellular
   H+ [extracellular] + Valyl-Phenylalanyl-Arginine [extracellular] => H+ [cytosol] + Valyl-Phenylalanyl-Arginine [cytosol]
   Genes: SLC15A1 or SLC15A2 Closed in the default model.

3144. Transport of ValProTrp, Extracellular
   H+ [extracellular] + Valyl-Prolyl-Tryptophan [extracellular] => H+ [cytosol] + Valyl-Prolyl-Tryptophan [cytosol]
   Genes: SLC15A1 or SLC15A2 Closed in the default model.

3145. Transport of ValSerArg, Extracellular
   H+ [extracellular] + Valyl-Seryl-Arginine [extracellular] => H+ [cytosol] + Valyl-Seryl-Arginine [cytosol]
   Genes: SLC15A1 or SLC15A2 Closed in the default model.

3146. Transport of ValTrpPhe, Extracellular
   H+ [extracellular] + Valyl-Tryptophanyl-Phenylalanine [extracellular] => H+ [cytosol] + Valyl-Tryptophanyl-Phenylalanine [cytosol]
   Genes: SLC15A1 or SLC15A2 Closed in the default model.

3147. Transport of ValTrpVal, Extracellular
   H+ [extracellular] + Valyl-Tryptophanyl-Valine [extracellular] => H+ [cytosol] + Valyl-Tryptophanyl-Valine [cytosol]
   Genes: SLC15A1 or SLC15A2 Closed in the default model.

3148. Transport of ValVal, Extracellular
   H+ [extracellular] + Valyl-Valine [extracellular] => H+ [cytosol] + Valyl-Valine [cytosol]
   Genes: SLC15A1 or SLC15A2 Closed in the default model.

3149. Transport of TrpGlyAsp, Extracellular
   H+ [extracellular] + Tryptophanyl-Glycyl-Aspartate [extracellular] => H+ [cytosol] + Tryptophanyl-Glycyl-Aspartate [cytosol]
   Genes: SLC15A1 or SLC15A2 Closed in the default model.

3150. Transport of 1-Gamma-Linolenoyl-Cholesterol, Cholesterol-Ester (18:3, Delta 6, 9, 12)
   1-Gamma-Linolenoyl-Cholesterol, Cholesterol-Ester (18:3, Delta 6, 9, 12) [extracellular] => 1-Gamma-Linolenoyl-Cholesterol, Cholesterol-Ester (18:3, Delta 6, 9, 12) [cytosol] Closed in the default model.

3151. Intracellular Transport of 1-Gamma-Linolenoyl-Cholesterol, Cholesterol-Ester (18:3, Delta 6, 9, 12)
   1-Gamma-Linolenoyl-Cholesterol, Cholesterol-Ester (18:3, Delta 6, 9, 12) [cytosol] => 1-Gamma-Linolenoyl-Cholesterol, Cholesterol-Ester (18:3, Delta 6, 9, 12) [lysosome] Closed in the default model.

3152. Transport of 1-Gamma-Linolenoyl-Cholesterol, Cholesterol-Ester (18:2, Delta 9, 12)
   1-Linoleoyl-Cholesterol, Cholesterol-Ester (18:2, Delta 9, 12) [extracellular] => 1-Linoleoyl-Cholesterol, Cholesterol-Ester (18:2, Delta 9, 12) [cytosol] Closed in the default model.

3153. Intracellular Transport of 1-Linoleoyl-Cholesterol, Cholesterol-Ester (18:2, Delta 9, 12)
   1-Linoleoyl-Cholesterol, Cholesterol-Ester (18:2, Delta 9, 12) [cytosol] => 1-Linoleoyl-Cholesterol, Cholesterol-Ester (18:2, Delta 9, 12) [lysosome] Closed in the default model.

3154. Transport of 1-Vaccenoyl-Cholesterol, Cholesterol-Ester (18:1, Delta 11)
   1-Vaccenoyl-Cholesterol, Cholesterol-Ester (18:1, Delta 11) [extracellular] => 1-Vaccenoyl-Cholesterol, Cholesterol-Ester (18:1, Delta 11) [cytosol] Closed in the default model.

3155. Intracellular Transport of 1-Vaccenoyl-Cholesterol, Cholesterol-Ester (18:1, Delta 11)
   1-Vaccenoyl-Cholesterol, Cholesterol-Ester (18:1, Delta 11) [cytosol] => 1-Vaccenoyl-Cholesterol, Cholesterol-Ester (18:1, Delta 11) [lysosome] Closed in the default model.

3156. Transport of 1-Timnodnoyl-Cholesterol, Cholesterol-Ester (20:5, Delta 5, 8, 11, 14, 17)
   1-Timnodnoyl-Cholesterol, Cholesterol-Ester (20:5, Delta 5,8,11,14,17) [extracellular] => 1-Timnodnoyl-Cholesterol, Cholesterol-Ester (20:5, Delta 5,8,11,14,17) [cytosol] Closed in the default model.

3157. Intracellular Transport of 1-Timnodnoyl-Cholesterol, Cholesterol-Ester (20:5, Delta 5, 8, 11, 14, 17)
   1-Timnodnoyl-Cholesterol, Cholesterol-Ester (20:5, Delta 5,8,11,14,17) [cytosol] => 1-Timnodnoyl-Cholesterol, Cholesterol-Ester (20:5, Delta 5,8,11,14,17) [lysosome] Closed in the default model.

3158. Transport of Cholesteryl Arachidonate, Cholesterol-Ester (20:4, Delta 5, 8, 11, 14)
   Cholesteryl Arachidonate, Cholesterol-Ester (20:4, Delta 5,8,11,14) [extracellular] => Cholesteryl Arachidonate, Cholesterol-Ester (20:4, Delta 5,8,11,14) [cytosol] Closed in the default model.

3159. Intracellular Transport of Cholesteryl Arachidonate, Cholesterol-Ester (20:4, Delta 5, 8, 11, 14)
   Cholesteryl Arachidonate, Cholesterol-Ester (20:4, Delta 5,8,11,14) [cytosol] => Cholesteryl Arachidonate, Cholesterol-Ester (20:4, Delta 5,8,11,14) [lysosome] Closed in the default model.

3160. Transport of Cholesteryl Docosahexanoate, Cholesterol-Ester (22:6, Delta 4, 7, 10, 13, 16, 19)
   Cholesteryl Docosahexanoate, Cholesterol-Ester (22:6, Delta 4,7,10,13,16,19) [extracellular] => Cholesteryl Docosahexanoate, Cholesterol-Ester (22:6, Delta 4,7,10,13,16,19) [cytosol] Closed in the default model.

3161. Intracellular Transport of Cholesteryl Docosahexanoate, Cholesterol-Ester (22:6, Delta 4, 7, 10, 13, 16, 19)
   Cholesteryl Docosahexanoate, Cholesterol-Ester (22:6, Delta 4,7,10,13,16,19) [cytosol] => Cholesteryl Docosahexanoate, Cholesterol-Ester (22:6, Delta 4,7,10,13,16,19) [lysosome] Closed in the default model.

3162. Transport of 3-Hydroxy Butyryl Carnitine
   3-Hydroxy Butyryl Carnitine [extracellular] => 3-Hydroxy Butyryl Carnitine [cytosol] Closed in the default model.

3163. Transport of 3-Hydroxydodecanoylcarnitine
   3-Hydroxydodecanoylcarnitine [extracellular] <=> 3-Hydroxydodecanoylcarnitine [cytosol]

3164. Transport of 3-Hydroxydecanoylcarnitine
   3-Hydroxydecanoylcarnitine [extracellular] <=> 3-Hydroxydecanoylcarnitine [cytosol]

3165. Transport of 3-Hydroxyhexadecenoylcarnitine
   3-Hydroxyhexadecenoylcarnitine [extracellular] <=> 3-Hydroxyhexadecenoylcarnitine [cytosol]

3166. Transport of 3-Hydroxyhexadecanoylcarnitine
   3-Hydroxyhexadecanoylcarnitine [extracellular] <=> 3-Hydroxyhexadecanoylcarnitine [cytosol]

3167. Transport of 3-Hydroxy-Isovaleryl Carnitine
   3-Hydroxy-Isovaleryl Carnitine [extracellular] <=> 3-Hydroxy-Isovaleryl Carnitine [cytosol]

3168. Transport of 3-Hydroxyoctadecadienoylcarnitine
   3-Hydroxyoctadecadienoylcarnitine [extracellular] <=> 3-Hydroxyoctadecadienoylcarnitine [cytosol]

3169. Transport of 3-Hydroxyoctadecanoyl Carnitine
   3-Hydroxyoctadecanoyl Carnitine [extracellular] <=> 3-Hydroxyoctadecanoyl Carnitine [cytosol]

3170. Transport of 3-Hydroxy-Octadecenoyl Carnitine
   3-Hydroxy-Octadecenoyl Carnitine [extracellular] => 3-Hydroxy-Octadecenoyl Carnitine [cytosol] Closed in the default model.

3171. Transport of 3-Hydroxy-Tetradecanoyl Carnitine
   3-Hydroxy-Tetradecanoyl Carnitine [extracellular] <=> 3-Hydroxy-Tetradecanoyl Carnitine [cytosol]

3172. Transport of 3-Hydroxy Tetradecenoyl-7-Carnitine
   3-Hydroxy Tetradecenoyl-7-Carnitine [extracellular] <=> 3-Hydroxy Tetradecenoyl-7-Carnitine [cytosol]

3173. Transport of 3-Hydroxy Trans7, 10-Hexadecadienoyl Carnitine
   3-Hydroxy Trans7,10-Hexadecadienoyl Carnitine [extracellular] <=> 3-Hydroxy Trans7,10-Hexadecadienoyl Carnitine [cytosol]

3174. Transport of 3-Hydroxy Trans5, 8Tetradecadienoyl Carnitine
   3-Hydroxy Trans5,8Tetradecadienoyl Carnitine [extracellular] <=> 3-Hydroxy Trans5,8Tetradecadienoyl Carnitine [cytosol]

3175. Transport of Decenoyl Carnitine
   Decenoyl Carnitine [extracellular] => Decenoyl Carnitine [cytosol] Closed in the default model.

3176. Transport of Decanoyl Carnitine
   Decanoyl Carnitine [extracellular] <=> Decanoyl Carnitine [cytosol]

3177. Transport of Sebacoyl Carnitine
   Sebacoyl Carnitine [extracellular] <=> Sebacoyl Carnitine [cytosol]

3178. Transport of Dodecanedioyl Carnitine
   Dodecanedioyl Carnitine [extracellular] <=> Dodecanedioyl Carnitine [cytosol]

3179. Transport of Hexadecanedioic Acid Mono-L-Carnitine Ester
   Hexadecanedioic Acid Mono-L-Carnitine Ester [extracellular] <=> Hexadecanedioic Acid Mono-L-Carnitine Ester [cytosol]

3180. Transport of Malonyl Carnitine
   Malonyl Carnitine [extracellular] <=> Malonyl Carnitine [cytosol]

3181. Transport of Succinyl Carnitine
   Succinyl Carnitine [extracellular] => Succinyl Carnitine [cytosol] Closed in the default model.

3182. Transport of Tiglyl Carnitine
   Tiglyl Carnitine [extracellular] <=> Tiglyl Carnitine [cytosol]

3183. Transport of Glutaryl Carnitine
   Glutaryl Carnitine [extracellular] <=> Glutaryl Carnitine [cytosol]

3184. Transport of Adipoyl Carnitine
   Adipoyl Carnitine [extracellular] <=> Adipoyl Carnitine [cytosol]

3185. Transport of Octenoyl Carnitine
   Octenoyl Carnitine [extracellular] => Octenoyl Carnitine [cytosol] Closed in the default model.

3186. Transport of Octanoyl Carnitine
   L-octanoylcarnitine [extracellular] <=> L-octanoylcarnitine [cytosol]

3187. Transport of Suberyl Carnitine
   Suberyl Carnitine [extracellular] <=> Suberyl Carnitine [cytosol]

3188. Transport of Lauroyl Carnitine
   Lauroyl Carnitine [extracellular] => Lauroyl Carnitine [cytosol] Closed in the default model.

3189. Transport of Dodecenoyl Carnitine
   Dodecenoyl Carnitine [extracellular] => Dodecenoyl Carnitine [cytosol] Closed in the default model.

3190. Transport of Decadienoyl Carnitine
   Decadienoyl Carnitine [extracellular] => Decadienoyl Carnitine [cytosol] Closed in the default model.

3191. Transport of Isovaleryl Carnitine
   Isovaleryl Carnitine [extracellular] <=> Isovaleryl Carnitine [cytosol]

3192. Transport of Tetradecadienoyl Carnitine
   Tetradecadienoyl Carnitine [extracellular] => Tetradecadienoyl Carnitine [cytosol] Closed in the default model.

3193. Transport of Tetradecenoyl Carnitine
   Tetradecenoyl Carnitine [extracellular] => Tetradecenoyl Carnitine [cytosol] Closed in the default model.

3194. Intracellular Transport for Benzoyl-Glycine
   hippurate [mitochondria] <=> hippurate [cytosol]

3195. Transport of Hippurate (Benzoylglycine), Extracellular
   hippurate [cytosol] <=> hippurate [extracellular]

3196. Transport of Phenylacetylglycine, Mitochondrial
   phenylacetylglycine [mitochondria] => phenylacetylglycine [cytosol] Closed in the default model.

3197. Transport of phenylacetylglycine
   phenylacetylglycine [cytosol] => phenylacetylglycine [extracellular]
   Evidence: PMID 19072164 Closed in the default model.

3198. Transport of Hexanoate (N-C6:0), Mitochondrial
   Hexanoate (N-C6:0) [mitochondria] => Hexanoate (N-C6:0) [cytosol] Closed in the default model.

3199. Transport of Hexanoate (N-C6:0), Extracellular
   Hexanoate (N-C6:0) [cytosol] => Hexanoate (N-C6:0) [extracellular] Closed in the default model.

3200. Transport of Hexanoate (N-C6:0), Peroxisome
   Hexanoate (N-C6:0) [peroxisome] => Hexanoate (N-C6:0) [cytosol] Closed in the default model.

3201. Intracellular Transport of Pacald
   phenylacetaldehyde [cytosol] => phenylacetaldehyde [mitochondria] Closed in the default model.

3202. Transport of Homocystine
   L-Homocystine [cytosol] <=> L-Homocystine [extracellular]

3203. 3-Methoxytyramine Secretion via Secretory Vesicle (ATP Driven)
   3 3-methoxytyramine [cytosol] + 2 ATP [cytosol] + 2 H2O [cytosol] => 2 ADP [cytosol] + 2 H+ [cytosol] + 2 Pi [cytosol] + 3 3-methoxytyramine [extracellular]
   Evidence: PMID 21749716

Subsystem: Transport reactions